Glycolysis / Gluconeogenesis in an organism or community that the file does not name
Subsystem of 1167 (emmaatlls/git_repository_emma), a genome-scale metabolic model of an organism or community that the file does not name. It holds 24 reactions and 31 genes.
The model file names no subsystems; reactions are grouped by the subsystem or pathway that their identifiers have in BiGG, VMH, KEGG or MetaCyc, so a group may be only a fragment of its pathway.

- D-Glycerate 2-phosphate ⇌ H2O + Phosphoenolpyruvate in the cytosol. Enolase (EC 4.2.1.11), encoded by BDLOJB_01831.
- ADP + H+ + Phosphoenolpyruvate → ATP + Pyruvate in the cytosol. Pyruvate kinase (EC 2.7.1.40), encoded by BDLOJB_02633 or BDLOJB_02636.
- CoA + NAD+ + Pyruvate → Acetyl-CoA + CO2 + NADH in the cytosol. Pyruvate dehydrogenase (EC 1.2.1.51, 1.2.4.1, 1.8.1.4, 2.3.1.12), encoded by BDLOJB_00694 or BDLOJB_00944 or BDLOJB_02976 or BDLOJB_03059 or BDLOJB_03829 or (BDLOJB_02976 and BDLOJB_03059).
- ATP + H2O + Pyruvate → AMP + 2 H+ + Phosphoenolpyruvate + Phosphate in the cytosol. Phosphoenolpyruvate synthase (EC 2.7.9.2), encoded by BDLOJB_04083.
- D-Glucose 1-phosphate + H2O → D-Glucose + Phosphate in the cytosol. Glucose-1-phosphatase (EC 3.1.3.10), encoded by BDLOJB_01369 or BDLOJB_01385.
- D-Glucose (glc__bD_c) ⇌ D-Glucose (glc__D_c) in the cytosol. Aldose 1-epimerase (glucose), encoded by BDLOJB_02616.
- Alpha D-glucose ⇌ D-Glucose in the cytosol. GalMr_2, encoded by BDLOJB_04445.
- ATP + D-Glucose → ADP + D-Glucose 6-phosphate + H+ in the cytosol. Hexokinase (D-glucose:ATP) (EC 2.7.1.1, 2.7.1.2), encoded by BDLOJB_00031.
- D-Glucose 6-phosphate + H2O → D-Glucose + Phosphate in the cytosol. Glucose-6-phosphate phosphatase (EC 3.1.3.58, 3.1.3.9), encoded by BDLOJB_00018.
- D-Glucose 6-phosphate ⇌ D-Fructose 6-phosphate in the cytosol. Glucose-6-phosphate isomerase (EC 5.3.1.9), encoded by BDLOJB_02231.
- ATP + D-Fructose 6-phosphate → ADP + D-Fructose 1,6-bisphosphate + H+ in the cytosol. Phosphofructokinase (EC 2.7.1.11), encoded by BDLOJB_00784.
- D-Fructose 1,6-bisphosphate ⇌ Dihydroxyacetone phosphate + Glyceraldehyde 3-phosphate in the cytosol. Fructose-bisphosphate aldolase (EC 4.1.2.13), encoded by BDLOJB_02441 or BDLOJB_02964.
- Dihydroxyacetone phosphate ⇌ Glyceraldehyde 3-phosphate in the cytosol. Triose-phosphate isomerase (EC 5.3.1.1), encoded by BDLOJB_02460 or BDLOJB_04372.
- Glyceraldehyde 3-phosphate + NAD+ + Phosphate ⇌ 3-Phospho-D-glyceroyl phosphate + H+ + NADH in the cytosol. Glyceraldehyde-3-phosphate dehydrogenase (EC 1.2.1.12, 1.2.1.59), encoded by BDLOJB_00783 or BDLOJB_01404 or BDLOJB_01694.
- 3-Phospho-D-glyceroyl phosphate + H+ + NADPH → Glyceraldehyde 3-phosphate + NADP+ + Phosphate in the cytosol. Glyceraldehyde-3-phosphate dehydrogenase (NAD(P)+) (phosphorylating) (EC 1.2.1.13, 1.2.1.59), encoded by BDLOJB_01172 or BDLOJB_01694.
- 3-Phospho-D-glycerate + ATP ⇌ 3-Phospho-D-glyceroyl phosphate + ADP in the cytosol. Phosphoglycerate kinase (EC 2.7.2.3), encoded by BDLOJB_02460.
- D-Fructose 1,6-bisphosphate + H2O → D-Fructose 6-phosphate + Phosphate in the cytosol. Fructose-bisphosphatase (EC 3.1.3.11), encoded by BDLOJB_01369 or BDLOJB_02041.
- Dihydrolipolprotein H2S2X + NAD+ → H+ + Lipoylprotein S2X + NADH in the cytosol. Glycine-cleavage complex (EC 1.8.1.4), no gene assigned.
- ATP + D-Glucose 1-phosphate + H+ → ADPglucose + Diphosphate in the cytosol. Glucose-1-phosphate adenylyltransferase (EC 2.7.7.27), encoded by BDLOJB_05075.
- GTP + Oxaloacetate → CO2 + GDP + Phosphoenolpyruvate in the cytosol. Phosphoenolpyruvate carboxykinase (GTP) (EC 4.1.1.32), encoded by BDLOJB_02853.
- D-Glucose 1-phosphate ⇌ Alpha-D-glucose 6 phosphate in the cytosol. Phosphoglucomutase (EC 5.4.2.2, 5.4.2.5), encoded by BDLOJB_01520.
- D-Glycerate 2-phosphate ⇌ 3-Phospho-D-glycerate in the cytosol. Phosphoglycerate mutase (EC 5.4.2.1, 5.4.2.11, 5.4.2.12), encoded by BDLOJB_03286.
- Glycogen C6H10O5 → Branching glycogen in the cytosol. 1,4-alpha-glucan branching enzyme (glycogen -> bglycogen) (EC 2.4.1.18), encoded by BDLOJB_05074.
- Branching glycogen → Glycogen C6H10O5 in the cytosol. Glycogen debranching enzyme (bglycogen -> glycogen) (EC 2.4.1.18), no gene assigned.